Membrane Lipid Metabolism in an organism or community that the file does not name
Subsystem of ModelinRefCondition_s7p (SystemsBioinformatics/cbmpy), a genome-scale metabolic model of an organism or community that the file does not name. It holds 3 reactions.
The model file names no subsystems; reactions are grouped by the subsystem or pathway that their identifiers have in BiGG, VMH, KEGG or MetaCyc, so a group may be only a fragment of its pathway.

1. beta-ketoacyl-ACP synthase (KAS14), EC 2.3.1.-, 2.3.1.179, 2.3.1.180
   H+ + Malonyl-[acyl-carrier protein] + Acetyl-ACP → CO2 + Acetoacetyl-ACP + acyl carrier protein  (cytosol)

2. Malonyl-CoA-ACP transacylase (MCOATA), EC 2.3.1.-, 2.3.1.0, 2.3.1.39
   acyl carrier protein + Malonyl-CoA ⇌ Malonyl-[acyl-carrier protein] + Coenzyme A  (cytosol)

3. beta-ketoacyl-ACP synthase (2) (KAS15), EC 2.3.1.180
   H+ + Malonyl-[acyl-carrier protein] + Acetyl-CoA → CO2 + Acetoacetyl-ACP + Coenzyme A  (cytosol)